Pantothenate and CoA biosynthesis - Corynebacterium glutamicum K051
KEGG pathway cgu00770
Organism: Corynebacterium glutamicum K051 (Prokaryotes > Bacteria > Actinomycetota > Corynebacterium)
Genes are placed on KEGG's reference pathway by orthology. The organism may not use every step.
Class: Metabolism > Metabolism of cofactors and vitamins

Pantothenate biosynthesis, valine/L-aspartate => pantothenate (module M00119, complete in this genome)
Step 1: L-Valine <=> 3-Methyl-2-oxobutanoic acid. L-Valine + 2-Oxoglutarate <=> 3-Methyl-2-oxobutanoic acid + L-Glutamate (R01214, EC 2.6.1.42). Catalysed by branched-chain amino acid aminotransferase: IlvE (WA5_2123).
Step 2: 3-Methyl-2-oxobutanoic acid => 2-Dehydropantoate. 5,10-Methylenetetrahydrofolate + 3-Methyl-2-oxobutanoic acid + H2O <=> Tetrahydrofolate + 2-Dehydropantoate (R01226, EC 2.1.2.11). Catalysed by 3-methyl-2-oxobutanoate hydroxymethyltransferase: PanB (WA5_0113).
Step 3: 2-Dehydropantoate <=> (R)-Pantoate. (R)-Pantoate + NADP+ <=> 2-Dehydropantoate + NADPH + H+ (R02472, EC 1.1.1.169). Catalysed by 2-dehydropantoate 2-reductase: WA5_1044.
Step 4: New starting compound: L-Aspartate => beta-Alanine. L-Aspartate <=> beta-Alanine + CO2 (R00489, EC 4.1.1.11). Catalysed by aspartate 1-decarboxylase: PanD (WA5_0133).
Step 5: (R)-Pantoate + beta-Alanine => Pantothenate. ATP + (R)-Pantoate + beta-Alanine <=> AMP + Diphosphate + Pantothenate (R02473, EC 6.3.2.1). Catalysed by pantoate--beta-alanine ligase: PanC (WA5_0112), WA5_2595.

Coenzyme A biosynthesis, pantothenate => CoA (module M00120, complete in this genome)
Step 1: Pantothenate => D-4'-Phosphopantothenate. ATP + Pantothenate <=> ADP + D-4'-Phosphopantothenate (R03018, EC 2.7.1.33). Catalysed by type I pantothenate kinase: CoaA (WA5_0953).
Step 2: D-4'-Phosphopantothenate => (R)-4'-Phosphopantothenoyl-L-cysteine. CTP + D-4'-Phosphopantothenate + L-Cysteine <=> CMP + Diphosphate + (R)-4'-Phosphopantothenoyl-L-cysteine (R04231, EC 6.3.2.5). Catalysed by phosphopantothenoylcysteine decarboxylase / phosphopantothenate---cysteine ligase: Dfp (WA5_1542).
Step 3: (R)-4'-Phosphopantothenoyl-L-cysteine => Pantetheine 4'-phosphate. (R)-4'-Phosphopantothenoyl-L-cysteine <=> Pantetheine 4'-phosphate + CO2 (R03269, EC 4.1.1.36). Catalysed by phosphopantothenoylcysteine decarboxylase / phosphopantothenate---cysteine ligase: Dfp.
Step 4: Pantetheine 4'-phosphate <=> Dephospho-CoA. ATP + Pantetheine 4'-phosphate <=> Diphosphate + Dephospho-CoA (R03035, EC 2.7.7.3). Catalysed by pantetheine-phosphate adenylyltransferase: CoaD (WA5_1275).
Step 5: Dephospho-CoA => CoA. ATP + Dephospho-CoA <=> ADP + CoA (R00130, EC 2.7.1.24). Catalysed by dephospho-CoA kinase: WA5_1306.

Further reactions
- 3-Aminopropanal => beta-Alanine. 3-Aminopropanal + NAD+ + H2O <=> beta-Alanine + NADH + H+ (R00904, EC 1.2.1.3). Catalysed by aldehyde dehydrogenase (NAD+): BetB (WA5_0523), WA5_2578.
- CoA + Apo-[acyl-carrier protein] => Acyl-carrier protein + Adenosine 3',5'-bisphosphate. CoA + Apo-[acyl-carrier protein] <=> Adenosine 3',5'-bisphosphate + Acyl-carrier protein (R01625, EC 2.7.8.7). Catalysed by holo-[acyl-carrier protein] synthase: AcpS (WA5_2405); enterobactin synthetase component D / holo-[acyl-carrier protein] synthase: PptA (WA5_1905).
- Acyl-carrier protein => Pantetheine 4'-phosphate + Apo-[acyl-carrier protein]. Acyl-carrier protein + H2O <=> Pantetheine 4'-phosphate + Apo-[acyl-carrier protein] (R01623, EC 3.1.4.14). Catalysed by [acyl-carrier-protein] phosphodiesterase: WA5_1906.
- Pyruvate => (S)-2-Acetolactate. (S)-2-Acetolactate + CO2 <=> 2 Pyruvate (R00226, EC 2.2.1.6). Catalysed by acetolactate synthase I/II/III large subunit: IlvB (WA5_1222); acetolactate synthase I/III small subunit: IlvN (WA5_1223).
- (S)-2-Acetolactate => (R)-2,3-Dihydroxy-3-methylbutanoate. (R)-2,3-Dihydroxy-3-methylbutanoate + NADP+ <=> (S)-2-Acetolactate + NADPH + H+ (R04439, EC 1.1.1.86). Catalysed by ketol-acid reductoisomerase: IlvC (WA5_1224).
- (R)-2,3-Dihydroxy-3-methylbutanoate => 3-Methyl-2-oxobutanoic acid. (R)-2,3-Dihydroxy-3-methylbutanoate <=> 3-Methyl-2-oxobutanoic acid + H2O (R04441, EC 4.2.1.9). Catalysed by dihydroxy-acid dehydratase: IlvD (WA5_1219).
- Pantetheine => Pantetheine 4'-phosphate. ATP + Pantetheine <=> ADP + Pantetheine 4'-phosphate (R02971, EC 2.7.1.33). Catalysed by type I pantothenate kinase: CoaA.
- N-((R)-Pantothenoyl)-L-cysteine => (R)-4'-Phosphopantothenoyl-L-cysteine. ATP + N-((R)-Pantothenoyl)-L-cysteine <=> ADP + (R)-4'-Phosphopantothenoyl-L-cysteine (R04391, EC 2.7.1.33). Catalysed by type I pantothenate kinase: CoaA.

Modules complete in this genome
- Valine/isoleucine biosynthesis, pyruvate => valine / 2-oxobutanoate => isoleucine (M00019)
- Pantothenate biosynthesis, valine/L-aspartate => pantothenate (M00119)
- Coenzyme A biosynthesis, pantothenate => CoA (M00120)
